AGORA2 Bacteroides fragilis 638R: genome-scale metabolic model of Bacteroides fragilis 638R (version 2.01)
AGORA2 reconstructs the metabolism of human-associated microbes: drafts from KBase/ModelSEED refined with the DEMETER pipeline (Heinken et al. 2023, PMID 36658342).

The model has 2267 reactions, 1925 metabolites and 735 genes. Metabolites by compartment: cytosol 969, extracellular space 478, periplasm 478.

Subsystems (reactions, genes):
- Transport, periplasmatic: 610, 0
- Exchange/demand reaction: 494, 97
- Drug metabolism: 182, 4
- Glycerophospholipid metabolism: 115, 18
- Fatty acid synthesis: 115, 16
- Nucleotide interconversion: 66, 32
- Vitamin B12 metabolism: 32, 16
- Cell wall biosynthesis: 32, 26
- Lipopolysaccharide biosynthesis: 30, 15
- Folate metabolism: 28, 26
- Ubiquinone and other terpenoid-quinone biosynthesis: 27, 7
- Valine, leucine, and isoleucine metabolism: 26, 15
- Arginine and proline metabolism: 23, 19
- Starch and sucrose metabolism: 23, 23
- Glycolysis/gluconeogenesis: 22, 26
- Aminosugar metabolism: 20, 51
- Glycine, serine, alanine, and threonine metabolism: 19, 22
- Peptide metabolism: 18, 5
- Terpenoid backbone biosynthesis: 17, 10
- Pentose phosphate pathway: 17, 16
- Citric acid cycle: 16, 17
- NAD metabolism: 16, 15
- Methionine and cysteine metabolism: 15, 20
- Histidine metabolism: 15, 12
- O-glycan degradation: 15, 0
- Pyrimidine synthesis: 14, 18
- Vitamin B6 metabolism: 13, 10
- Vitamin B2 metabolism: 13, 16
- Phenylalanine metabolism: 13, 10
- Pyruvate metabolism: 12, 14
- Purine synthesis: 12, 12
- Fructose and mannose metabolism: 12, 15
- Alanine and aspartate metabolism: 11, 18
- Reactions with no subsystem: 11, 4
- CoA synthesis: 10, 8
- Glutamate metabolism: 10, 11
- Tryptophan metabolism: 10, 10
- Pentose and glucuronate interconversions: 9, 15
- Pyrimidine catabolism: 9, 8
- Purine catabolism: 8, 9
- Thiamine metabolism: 8, 10
- Lysine metabolism: 7, 7
- Plant polysaccharide degradation: 7, 5
- Propanoate metabolism: 6, 11
- Biotin metabolism: 6, 9
- Tyrosine metabolism: 6, 2
- Urea cycle: 5, 3
- Heme synthesis: 5, 2
- Galactose metabolism: 5, 32
- Nucleotide salvage pathway: 4, 3
- Cholesterol metabolism: 4, 3
- Glyoxylate and dicarboxylate metabolism: 4, 3
- Bile acid metabolism: 3, 1
- Fatty acid oxidation: 3, 7
- Butanoate metabolism: 3, 5
- Inositol phosphate metabolism: 3, 1
- Unassigned: 3, 7
- ROS detoxification: 3, 7
- Nucleotide sugar metabolism: 2, 12
- tRNA Charging: 2, 1
- Others: 2, 2
- Sulfur metabolism: 2, 3
- Aminobenzoate degradation: 1, 3
- Phosphonate and phosphinate metabolism: 1, 2
- Glutathione metabolism: 1, 5
- Beta-alanine metabolism: 1, 1
- Benzoate degradation: 1, 2
- Heparan sulfate degradation: 1, 5
- Tetrahydrobiopterin metabolism: 1, 1
- Miscellaneous: 1, 1
- Biosynthesis of siderophore group nonribosomal peptides: 1, 2
- Squalene and cholesterol synthesis: 1, 1
- Aminophosphonate metabolism: 1, 1
- Oxidative phosphorylation: 1, 0
- Lipoate metabolism: 1, 1
- Bile acid synthesis: 1, 0

Biomass reaction biomass345: 0.0030965 10-Formyltetrahydrofolate + 0.0030965 2-Demethylmenaquinone 8 + 0.0030965 5-Methyltetrahydrofolate + 0.0030965 acyl carrier protein + 0.025011 Peptidoglycan polymer (n subunits) + 0.0030965 Adenosylcobalamin + 0.42793 L-alanine + 0.0030965 S-Adenosyl-L-methionine + 0.2467 L-arginine + 0.20083 L-asparagine + 0.20083 L-aspartate + 40.1102 ATP + 0.0030965 calcium(2+) + 0.0030965 Chloride + 0.010648 cardiolipin (tetraoctadecanoyl, n-C18:0) + 0.010648 cardiolipin (14-methyl-hexadecanoyl, anteiso-C17) + 0.010648 cardiolipin (15-methyl-hexadecanoyl, iso-C17) + 0.0030965 Coenzyme A + 0.0030965 Co2+ + 0.025011 core oligosaccharide lipid A + 0.084104 CTP + 0.0030965 Cu2+ + 0.076146 L-cysteine + 0.016021 dATP + 0.016021 dCTP + 0.016021 dGTP + DNA replication + 0.02504 dTDP-L-rhamnose + 0.016021 dTTP + 0.0030965 Flavin adenine dinucleotide oxidized + 0.0030965 Fe2+ + 0.0030965 Fe3+ + 0.21909 L-glutamine + 0.21909 L-glutamate + 0.50987 Glycine + 0.0030965 Reduced glutathione + 0.13541 GTP + 35.5403 Water + 0.079264 L-histidine + 0.2418 L-isoleucine + 0.0030965 potassium + 0.02504 KDO(2)-lipid IV(A) with laurate + 0.37539 L-leucine + 0.28544 L-lysine + 0.1278 L-methionine + 0.0030965 magnesium + 0.0030965 Mn2+ + 0.0030965 Menaquinone 8 + 0.0030965 Nicotinamide adenine dinucleotide + 0.0030965 Nicotinamide adenine dinucleotide phosphate + 0.010648 phosphatidylethanolamine (dioctadecanoyl, n-C18:0) + 0.010648 Phosphatidylethanolamine (14-methyl-hexadecanoyl, anteiso-C17) + 0.010648 Phosphatidylethanolamine (15-methyl-hexadecanoyl, iso-C17) + 0.010648 Phosphatidylglycerol (dioctadecanoyl, n-C18:0) + 0.010648 Phosphatidylglycerol (14-methyl-hexadecanoyl, anteiso-C17) + 0.010648 Phosphatidylglycerol (15-methyl-hexadecanoyl, iso-C17) + 0.15452 L-phenylalanine + 0.0030965 Protoheme + 0.18435 L-proline + Protein biosynthesis + 0.0030965 Putrescine + 0.0030965 Pyridoxal 5-phosphate + 0.0030965 Ubiquinone-8 + 0.0030965 Riboflavin + RNA transcription + 0.17946 L-serine + 0.0030965 Siroheme + 0.0030965 sulfate + 0.0030965 Spermidine + 0.0030965 5,6,7,8-Tetrahydrofolate + 0.0030965 Thiamine diphosphate + 0.21107 L-threonine + 0.047202 L-tryptophan + 0.12068 L-tyrosine + 0.025011 Undecaprenyl diphosphate + 0.090832 UTP + 0.35223 L-valine + 0.0030965 Zinc => 0.025011 Peptidoglycan polymer (n-1 subunits) + 40 ADP + 0.0030965 apoprotein + Produced biomass + 0.0030965 Cobinamide + 0.0030965 5,6-Dimethylbenzimidazole + 40 proton + 39.9969 hydrogenphosphate + 0.4846 Diphosphate